Pathway: Acarbose and validamycin biosynthesis - Sinorhizobium meliloti 1021
KEGG pathway sme00525
Organism: Sinorhizobium meliloti 1021 (Prokaryotes > Bacteria > Alphaproteobacteria > Sinorhizobium)
The steps and any description are KEGG's general ones. This genome's genes are matched to them by orthology.
Class: Metabolism > Biosynthesis of other secondary metabolites

Reactions:
  D-Glucose 1-phosphate => dTDP-glucose. dTTP + D-Glucose 1-phosphate <=> Diphosphate + dTDP-glucose (R02328, EC 2.7.7.24). Catalysed by glucose-1-phosphate thymidylyltransferase: wgaG (SM_b21324).
  dTDP-glucose => dTDP-4-oxo-6-deoxy-D-glucose. dTDP-glucose <=> dTDP-4-oxo-6-deoxy-D-glucose + H2O (R06513, EC 4.2.1.46). Catalysed by dTDP-glucose 4,6-dehydratase: wgaI (SM_b21326).
